Lactobacillus fermentum strain 103 (Tjmoutinho/Lactobacillus): Purine metabolism
Organism: Limosilactobacillus fermentum
44 reactions and 43 genes.
The model file names no subsystems; reactions are grouped by the subsystem or pathway that their identifiers have in BiGG, VMH, KEGG or MetaCyc, so a group may be only a fragment of its pathway.

1. ATP phosphohydrolase (protein-secreting) (rxn00062_c), EC 3.6.1.15, 3.6.1.3, 3.6.1.5
   H2O + ATP => ADP + Phosphate + H+  (cytosol)
   Genes: 1613_._167_._peg_._452 or 1613_._167_._peg_._877

2. guanosine-3',5'-bis(diphosphate) 3'-diphosphohydrolase (rxn00242_c), EC 3.1.7.2
   H2O + Guanosine 3',5'-bis(diphosphate) => PPi + GDP  (cytosol)
   Genes: 1613_._167_._peg_._1914

3. ATP:AMP phosphotransferase (rxn00097_c), EC 2.7.4.3
   ATP + AMP + H+ <=> 2 ADP  (cytosol)
   Genes: 1613_._167_._peg_._1744

4. 2'-Deoxyguanosine 5'-triphosphate:oxydized-thioredoxin 2'-oxidoreductase (rxn05234_c), EC 1.17.4.2
   GTP + trdrd => H2O + dGTP + trdox  (cytosol)
   Genes: 1613_._167_._peg_._1066

5. ATP:dGDP phosphotransferase (rxn01353_c), EC 2.7.4.6
   ATP + dGDP <=> ADP + dGTP  (cytosol)
   Genes: 1613_._167_._peg_._891

6. ATP:deoxyguanosine 5'-phosphotransferase (rxn01444_c), EC 2.7.1.113
   ATP + Deoxyguanosine <=> ADP + H+ + dGMP  (cytosol)
   Genes: ((1613_._167_._peg_._1033 or 1613_._167_._peg_._1788) and (1613_._167_._peg_._1033 or 1613_._167_._peg_._1788)) or (1613_._167_._peg_._1033 or 1613_._167_._peg_._1788)

7. ATP:(d)GMP phosphotransferase (rxn01509_c), EC 2.7.4.12, 2.7.4.8
   ATP + H+ + dGMP <=> ADP + dGDP  (cytosol)
   Genes: 1613_._167_._peg_._1558 or 1613_._167_._peg_._1558

8. Adenosine ribohydrolase (rxn00927_c), EC 3.2.2.1, 3.2.2.7, 3.2.2.8
   H2O + Adenosine <=> D-Ribose + Adenine  (cytosol)
   Genes: 1613_._167_._peg_._196

9. Xanthosine ribohydrolase (rxn01545_c), EC 3.2.2.1, 3.2.2.8
   H2O + Xanthosine <=> D-Ribose + XAN  (cytosol)
   Genes: 1613_._167_._peg_._196

10. Inosine ribohydrolase (rxn01299_c), EC 3.2.2.1, 3.2.2.2, 3.2.2.8
   H2O + Inosine <=> D-Ribose + HYXN  (cytosol)
   Genes: 1613_._167_._peg_._196

11. Guanosine ribohydrolase (rxn01226_c), EC 3.2.2.1, 3.2.2.8
   H2O + Guanosine <=> D-Ribose + Guanine  (cytosol)
   Genes: 1613_._167_._peg_._196

12. GMP:diphosphate 5-phospho-alpha-D-ribosyltransferase (rxn00915_c), EC 2.4.2.22, 2.4.2.7, 2.4.2.8
   PRPP + Guanine => PPi + H+ + GMP  (cytosol)
   Genes: 1613_._167_._peg_._1124

13. inosine-5'-phosphate:NADP+ oxidoreductase (aminating) (rxn00837_c), EC 1.6.6.8, 1.7.1.7
   NADPH + 2 H+ + GMP => NADP + NH3 + IMP  (cytosol)
   Genes: 1613_._167_._peg_._18

14. IMP:L-aspartate ligase (GDP-forming) (rxn00838_c), EC 6.3.4.4
   GTP + L-Aspartate + IMP => Phosphate + GDP + 2 H+ + Adenylosuccinate  (cytosol)
   Genes: 1613_._167_._peg_._17

15. N6-(1,2-dicarboxyethyl)AMP AMP-lyase (fumarate-forming) (rxn00800_c), EC 4.3.2.2
   Adenylosuccinate <=> AMP + Fumarate  (cytosol)
   Genes: 1613_._167_._peg_._641 or 1613_._167_._peg_._641

16. 1-(5'-Phosphoribosyl)-5-amino-4-(N-succinocarboxamide)-imidazole AMP-lyase (rxn03136_c), EC 4.3.2.2
   SAICAR <=> H+ + Fumarate + AICAR  (cytosol)
   Genes: 1613_._167_._peg_._641 or 1613_._167_._peg_._641

17. 10-Formyltetrahydrofolate:5'-phosphoribosyl-5-amino-4-imidazolecarboxamide formyltransferase (rxn03137_c), EC 2.1.2.3
   10-Formyltetrahydrofolate + AICAR <=> Tetrahydrofolate + FAICAR  (cytosol)
   Genes: 1613_._167_._peg_._628 and 1613_._167_._peg_._628

18. 10-Formyltetrahydrofolate:5'-phosphoribosylglycinamide formyltransferase (rxn03004_c), EC 2.1.2.2
   10-Formyltetrahydrofolate + GAR <=> H+ + Tetrahydrofolate + N-Formyl-GAR  (cytosol)
   Genes: 1613_._167_._peg_._629 or 1613_._167_._peg_._629

19. 5'-Phosphoribosylformylglycinamide:L-glutamine amido-ligase (ADP-forming) (rxn03084_c), EC 6.3.5.3
   H2O + ATP + L-Glutamine + N-Formyl-GAR => ADP + Phosphate + L-Glutamate + H+ + 5'-Phosphoribosylformylglycinamidine  (cytosol)
   Genes: 1613_._167_._peg_._632 and 1613_._167_._peg_._633 and 1613_._167_._peg_._634

20. 2-(Formamido)-N1-(5-phosphoribosyl)acetamidine cyclo-ligase (ADP-forming) (rxn02937_c), EC 6.3.3.1
   ATP + 5'-Phosphoribosylformylglycinamidine <=> ADP + Phosphate + H+ + AIR  (cytosol)
   Genes: 1613_._167_._peg_._630 or 1613_._167_._peg_._630

21. IMP 1,2-hydrolase (decyclizing) (rxn00832_c), EC 2.1.2.3, 3.5.4.10
   H2O + IMP <=> FAICAR  (cytosol)
   Genes: 1613_._167_._peg_._628 and 1613_._167_._peg_._628

22. IMP:NAD+ oxidoreductase (rxn00834_c), EC 1.1.1.205
   H2O + NAD + IMP <=> NADH + H+ + XMP  (cytosol)
   Genes: 1613_._167_._peg_._440

23. ATP:GMP phosphotransferase (rxn00239_c), EC 2.7.4.8
   ATP + H+ + GMP <=> ADP + GDP  (cytosol)
   Genes: 1613_._167_._peg_._1558 or 1613_._167_._peg_._1558

24. Guanine aminohydrolase (rxn01225_c), EC 3.5.4.3
   H2O + H+ + Guanine => NH3 + XAN  (cytosol)
   Genes: 1613_._167_._peg_._907

25. XMP:pyrophosphate phosphoribosyltransferase (rxn01544_c), EC 2.4.2.22, 2.4.2.8
   PRPP + XAN => PPi + H+ + XMP  (cytosol)
   Genes: 1613_._167_._peg_._1124 or 1613_._167_._peg_._1266

26. IMP:diphosphate phospho-D-ribosyltransferase (rxn00836_c), EC 2.4.2.8
   PRPP + HYXN => PPi + H+ + IMP  (cytosol)
   Genes: 1613_._167_._peg_._1124

27. AMP:diphosphate phospho-D-ribosyltransferase (rxn00139_c), EC 2.4.2.7, 2.4.2.8
   PRPP + Adenine => PPi + AMP + H+  (cytosol)
   Genes: 1613_._167_._peg_._2037 or 1613_._167_._peg_._804

28. 5-phosphoribosylamine:diphosphate phospho-alpha-D-ribosyltransferase (glutamate-amidating) (rxn00790_c), EC 2.4.2.14
   H2O + L-Glutamine + PRPP => PPi + L-Glutamate + H+ + 5-Phosphoribosylamine  (cytosol)
   Genes: 1613_._167_._peg_._631

29. 5-Phospho-D-ribosylamine:glycine ligase (ADP-forming) (rxn02895_c), EC 6.3.4.13
   ATP + Glycine + 5-Phosphoribosylamine => ADP + Phosphate + H+ + GAR  (cytosol)
   Genes: 1613_._167_._peg_._627

30. ATP:GDP phosphotransferase (rxn00237_c), EC 2.7.4.6
   ATP + GDP <=> ADP + GTP  (cytosol)
   Genes: 1613_._167_._peg_._891

31. 1-(5-Phosphoribosyl)-5-amino-4-carboxyimidazole:L-aspartate ligase (ADP-forming) (rxn03147_c), EC 6.3.2.6
   ATP + L-Aspartate + 5'-Phosphoribosyl-4-carboxy-5-aminoimidazole => ADP + Phosphate + H+ + SAICAR  (cytosol)
   Genes: 1613_._167_._peg_._635 or 1613_._167_._peg_._630

32. ATP:IDP phosphotransferase (rxn00515_c), EC 2.7.4.6
   ATP + IDP <=> ADP + ITP  (cytosol)
   Genes: 1613_._167_._peg_._891

33. ADPribose ribophosphohydrolase (rxn00775_c), EC 3.6.1.-, 3.6.1.13, 3.6.1.21
   H2O + ADPribose => AMP + 2 H+ + ribose-5-phosphate  (cytosol)
   Genes: 1613_._167_._peg_._1380 or 1613_._167_._peg_._283

34. ATP:deoxyadenosine 5'-phosphotransferase (rxn01508_c), EC 2.7.1.76
   ATP + Deoxyadenosine <=> ADP + H+ + dAMP  (cytosol)
   Genes: (1613_._167_._peg_._1033 or 1613_._167_._peg_._1788) and (1613_._167_._peg_._1033 or 1613_._167_._peg_._1788)

35. ATP:dAMP phosphotransferase (rxn01127_c), EC 2.7.4.11, 2.7.4.3
   ATP + H+ + dAMP <=> ADP + dADP  (cytosol)
   Genes: 1613_._167_._peg_._1744

36. ATP:dADP phosphotransferase (rxn00839_c), EC 2.7.4.6
   ATP + dADP <=> ADP + dATP  (cytosol)
   Genes: 1613_._167_._peg_._891

37. 2'-Deoxyadenosine 5'-diphosphate:oxidized-thioredoxin 2'-oxidoreductase (rxn05231_c), EC 1.17.4.1
   ADP + trdrd => H2O + dADP + trdox  (cytosol)
   Genes: (1613_._167_._peg_._1102 or 1613_._167_._peg_._1103 or 1613_._167_._peg_._575) and (1613_._167_._peg_._1104 or 1613_._167_._peg_._574) and (1613_._167_._peg_._1105 or 1613_._167_._peg_._2186)

38. ATP:GTP 3'-diphosphotransferase (rxn00303_c), EC 2.7.6.5
   ATP + GTP <=> AMP + 2 H+ + Guanosine 5'-triphosphate,3'-diphosphate  (cytosol)
   Genes: 1613_._167_._peg_._1914 or (1613_._167_._peg_._308 or 1613_._167_._peg_._869)

39. ATP:adenosine 5'-phosphotransferase (rxn00134_c), EC 2.7.1.20, 2.7.1.74
   ATP + Adenosine <=> ADP + AMP + H+  (cytosol)
   Genes: 1613_._167_._peg_._1003

40. 2'-Deoxyguanosine 5'-diphosphate:oxidized-thioredoxin 2'-oxidoreductase (rxn05233_c), EC 1.17.4.1
   GDP + trdrd => H2O + dGDP + trdox  (cytosol)
   Genes: (1613_._167_._peg_._1102 or 1613_._167_._peg_._1103 or 1613_._167_._peg_._575) and (1613_._167_._peg_._1104 or 1613_._167_._peg_._574) and (1613_._167_._peg_._1105 or 1613_._167_._peg_._2186)

41. ATP:carbamate phosphotransferase (rxn00114_c), EC 2.7.2.2
   ATP + CO2 + NH3 <=> ADP + 2 H+ + Carbamoylphosphate  (cytosol)
   Genes: 1613_._167_._peg_._1681 or 1613_._167_._peg_._553

42. 5-Hydroxyisourate amidohydrolase (rxn04453_c), EC 3.5.2.17
   H2O + 5-Hydroxyisourate => H+ + 5-Hydroxy-2-oxo-4-ureido-2,5-dihydro-1H-imidazole-5-carboxylate  (cytosol)
   Genes: 1613_._167_._peg_._1625

43. rxn04457 (rxn04457_c)
   5-Hydroxy-2-oxo-4-ureido-2,5-dihydro-1H-imidazole-5-carboxylate => CO2 + (R)-Allantoin  (cytosol)

44. 2'-Deoxyadenosine 5'-triphosphate:oxydized-thioredoxin 2'-oxidoreductase (rxn05232_c), EC 1.17.4.2
   ATP + trdrd => H2O + dATP + trdox  (cytosol)
   Genes: 1613_._167_._peg_._1066